De Novo Triacylglycerol Biosynthesis TG(15:0/22:2(13Z,16Z)/18:3(6Z,9Z,12Z)) (SMP0151649)

Organism: Bos taurus
Category: Metabolite Pathway / Metabolic
Propagated by homology from SMP0017395

Description:
A triglyceride (TG, triacylglycerol, TAG, or triacylglyceride) is an ester derived from glycerol and three fatty acids. Triglycerides are the main constituents of body fat in humans and other animals, as well as vegetable fat. They are also present in the blood to enable the bidirectional transference of adipose fat and blood glucose from the liver, and are a major component of human skin oils. (Wikipedia) De novo biosynthesis of triglycerides is also known as the phosphatidic acid pathway, and it is mainly associated with the liver and adipose tissue. All membrane-localized enzymes are coloured dark green in the image. First, dihydroxyacetone phosphate (or glycerone phosphate) from glycolysis is used by the cytosolic enzyme glycerol-3-phosphate dehydrogenase [NAD(+)] to synthesize sn-glycerol 3-phosphate. Second, the mitochondrial outer membrane enzyme glycerol-3-phosphate acyltransferase esterifies an acyl-group to the sn-1 position of sn-glycerol 3-phosphate to form 1-acyl-sn-glycerol 3-phosphate (lysophosphatidic acid or LPA). The next three steps are localized to the endoplasmic reticulum membrane. The enzyme 1-acyl-sn-glycerol-3-phosphate acyltransferase converts LPA into phosphatidic acid (1,2-diacyl-sn-glycerol 3-phosphate) by esterifying an acyl-group to the sn-2 position of the glycerol backbone. Next, magnesium-dependent phosphatidate phosphatase catalyzes the conversion of phosphatidic acid into diacylglycerol. Last, the enzyme diacylglycerol O-acyltransferase synthesizes triacylglycerol from diacylglycerol and a fatty acyl-CoA.

Proteins:
Glycerol-3-phosphate dehydrogenase [NAD(+)], cytoplasmic (GPD1, Q5EA88)

Metabolites:
Coenzyme A; DG(15:0/22:2(13Z,16Z)/0:0); Dihydroxyacetone phosphate; Docosadienoyl-CoA; Glycerol 3-phosphate; Hydrogen Ion; LysoPA(15:0/0:0); NAD; NADH; PA(15:0/22:2(13Z,16Z)); Pentadecanoyl-CoA; Phosphate; TG(15:0/22:2(13Z,16Z)/18:3(6Z,9Z,12Z)); Water; γ-Linolenoyl-CoA

Reactions among these elements:
1. Dihydroxyacetone phosphate + NADH => Glycerol 3-phosphate + NAD; enzyme: Glycerol-3-phosphate dehydrogenase [NAD(+)], cytoplasmic (GPD1)
2. Pentadecanoyl-CoA + Glycerol 3-phosphate => Coenzyme A + LysoPA(15:0/0:0); enzyme: Glycerol-3-phosphate acyltransferase (GNPAT), glycerol-3-phosphate acyltransferase
3. LysoPA(15:0/0:0) + Docosadienoyl-CoA => Coenzyme A + PA(15:0/22:2(13Z,16Z)); enzyme: 1-Acyl-sn-glycerol-3-phosphate acyltransferase (AGPAT1)
4. PA(15:0/22:2(13Z,16Z)) + Water => DG(15:0/22:2(13Z,16Z)/0:0) + Phosphate; enzyme: Phosphatidate phosphatase
5. DG(15:0/22:2(13Z,16Z)/0:0) + γ-Linolenoyl-CoA => TG(15:0/22:2(13Z,16Z)/18:3(6Z,9Z,12Z)) + Coenzyme A; enzyme: Diacylglycerol O-acyltransferase

References:
PMID 16305752, PMID 16276094, PMID 11860120, PMID 19393038, PMID 11827942, PMID 12077321